Glycerolipid metabolism in Halomonas pantelleriensis AAP
Subsystem of EMBL GEMs Halomonas pantelleriensis AAP, a genome-scale metabolic model of Halomonas pantelleriensis AAP. It holds 3 reactions and 4 genes.
The model file names no subsystems; reactions are grouped by the subsystem or pathway that their identifiers have in BiGG, VMH, KEGG or MetaCyc, so a group may be only a fragment of its pathway.

- D-Glyceraldehyde + H+ + NADPH -> Glycerol + NADP+ in the cytosol. Alcohol dehydrogenase  glycerol  NADP (EC 1.1.1.72), encoded by WP_089658979.1.
- ATP + Dihydroxyacetone -> ADP + Dihydroxyacetone phosphate + H+ in the cytosol. Dihydroxyacetone kinase (EC 2.7.1.29), encoded by WP_089656980.1.
- D-Glyceraldehyde + H2O + NAD+ -> (R)-Glycerate + 2 H+ + NADH in the cytosol. D-Glyceraldehyde dehydrogenase (EC 1.2.1.3), encoded by WP_089657075.1 or WP_089659279.1.

Genes: WP_089658979.1, WP_089656980.1, WP_089657075.1, WP_089659279.1